One subsystem of blankName (saracardoso/Metabolic_Models), a genome-scale metabolic model of Homo sapiens: 33 reactions and 47 genes.

1. MAR01568, EC 1.2.1.4, 1.2.1.5
   acetaldehyde + H2O + NAD+ → acetate + 2 H+ + NADH  (cytosol)
   Genes: ALDH3B1 or ALDH3A1 or ALDH3B2 or ALDH1A3
   Evidence: PMID 11790142, 2060039, 2549038, 4387261, 8155713, 8328987 Closed in the default model.

2. MAR04087, EC 1.1.1.38, 1.1.1.39
   malate + NAD+ → CO2 + NADH + pyruvate  (mitochondria)
   Genes: ME2 or ME3
   Evidence: PMID 15989682, 16171388, 4407365, 4778267, 7757881, 8106447 Closed in the default model.

3. MAR04143, EC 6.4.1.1
   ATP + HCO3- + pyruvate → ADP + H+ + OAA + Pi  (mitochondria)
   Genes: PC
   Evidence: PMID 12437512, 7918683 Closed in the default model.

4. MAR04103, EC 4.1.1.32
   GTP + OAA → CO2 + GDP + PEP  (mitochondria)
   Genes: PCK2
   Evidence: PMID 11851336, 14505680, 728402, 8325643, 8645161 Closed in the default model.

5. MAR04280, EC 1.1.1.27
   H+ + NADH + pyruvate ⇌ L-lactate + NAD+  (mitochondria)
   Genes: LDHB or LDHA or UEVLD or LDHC or LDHAL6A or LDHAL6B
   Evidence: PMID 12042361, 17045662, 7449128, 9927705, 18253497

6. MAR04089, EC 1.1.1.38, 1.1.1.40
   malate + NADP+ → CO2 + NADPH + pyruvate  (cytosol)
   Genes: RWDD2A or ME1
   Evidence: PMID 15989682, 16171388, 1935931, 4407365, 4778267, 7757881, 8106447 Closed in the default model.

7. MAR08512, EC 1.1.2.4
   D-lactate + NAD+ ⇌ H+ + NADH + pyruvate  (cytosol)
   Genes: LDHD

8. MAR04091, EC 1.1.1.38, 1.1.1.40
   malate + NADP+ → CO2 + NADPH + pyruvate  (mitochondria)
   Genes: ME2 or ME3
   Evidence: PMID 15989682, 16171388, 1935931, 4407365, 4778267, 7757881, 8106447 Closed in the default model.

9. MAR04093, EC 3.1.2.1
   acetyl-CoA + H2O → acetate + CoA + H+  (cytosol)
   Genes: ACOT12
   Evidence: PMID 11322891, 12545200, 16951743, 34392, 6151837, 7696329 Closed in the default model.

10. MAR04095, EC 3.1.2.1
   acetyl-CoA + H2O → acetate + CoA + H+  (mitochondria)
   Genes: ACOT12
   Evidence: PMID 11322891, 12545200, 16951743, 34392, 6151837, 7696329 Closed in the default model.

11. MAR04101, EC 4.1.1.32
   GTP + OAA → CO2 + GDP + PEP  (cytosol)
   Genes: PCK1
   Evidence: PMID 11851336, 14505680, 728402, 8325643, 8645161

12. MAR04193, EC 2.7.1.40
   CDP + H+ + PEP → CTP + pyruvate  (cytosol)
   Genes: PKM or PKLR
   Evidence: PMID 1009117, 7154942 Closed in the default model.

13. MAR08498
   acetone + H+ + NADPH + O2 → H2O + hydroxyacetone + NADP+  (cytosol)
   Genes: CYP2E1 Closed in the default model.

14. MAR08499
   H+ + hydroxyacetone + NADPH + O2 → 2 H2O + methylglyoxal + NADP+  (cytosol)
   Genes: CYP2E1 Closed in the default model.

15. MAR03853, EC 4.4.1.5
   GSH + methylglyoxal → (R)-S-lactoylglutathione  (cytosol)
   Genes: GLO1 or GLOD4

16. MAR03857, EC 3.1.2.6
   (R)-S-lactoylglutathione + H2O → D-lactate + GSH + H+  (cytosol)
   Genes: HAGH or HAGHL

17. MAR03859, EC 1.1.2.4
   D-lactate [cytosol] + 2 ferricytochrome C [mitochondria] → 2 ferrocytochrome C [mitochondria] + 2 H+ [cytosol] + pyruvate [cytosol]
   Genes: LDHD or CYB5D1 Closed in the default model.

18. MAR08502, EC 1.1.1.1
   (R)-S-lactoylglutathione + H+ + NADH ⇌ D-lactaldehyde + GSH + NAD+  (cytosol)
   Genes: ADHFE1 or ADH6 or ADH1A or ADH7 or ADH1B or ADH5 or ADH4 or ADH1C

19. MAR08504, EC 1.2.1.3
   D-lactaldehyde + H2O + NAD+ → D-lactate + 2 H+ + NADH  (cytosol)
   Genes: ALDH3A2 or ALDH2 or ALDH1B1 or ALDH9A1 or ALDH7A1

20. MAR08509, EC 1.1.1.21, 1.1.1.2
   D-lactaldehyde + H+ + NADPH → NADP+ + propane-1,2-diol  (cytosol)
   Genes: AKR7A2 or AKR1B1 or AKR1A1

21. MAR08507
   NAD+ + propane-1,2-diol → D-lactaldehyde + H+ + NADH  (cytosol)
   Genes: ADHFE1 or ADH6 or PTGR3 or ADH1A or ADH7 or ADH1B or ADH5 or ADH4 or ADH1C

22. MAR08508
   NAD+ + propane-1,2-diol → H+ + lactaldehyde + NADH  (cytosol)
   Genes: ADHFE1 or ADH6 or PTGR3 or ADH1A or ADH7 or ADH1B or ADH5 or ADH4 or ADH1C

23. MAR03855, EC 1.1.1.21
   H+ + lactaldehyde + NADPH → NADP+ + propane-1,2-diol  (cytosol)
   Genes: AKR1B1 or AKR1B10 Closed in the default model.

24. MAR08503, EC 1.2.1.4, 1.2.1.5
   H2O + lactaldehyde + NAD+ → 2 H+ + L-lactate + NADH  (cytosol)
   Genes: ALDH3B1 or ALDH3A2 or ALDH3A1 or ALDH3B2 or ALDH9A1 or ALDH7A1 or ALDH1A3 Closed in the default model.

25. MAR08514, EC 1.1.2.4
   2 ferricytochrome C [mitochondria] + L-lactate [cytosol] → 2 ferrocytochrome C [mitochondria] + 2 H+ [cytosol] + pyruvate [cytosol]
   Genes: LDHD or CYB5D1 Closed in the default model.

26. MAR03854, EC 1.1.1.21
   H+ + methylglyoxal + NADH → lactaldehyde + NAD+  (cytosol)
   Genes: AKR1B1 or AKR1B10 Closed in the default model.

27. MAR08497, EC 1.1.1.21, 1.1.1.2
   H+ + methylglyoxal + NADPH → hydroxyacetone + NADP+  (cytosol)
   Genes: AKR7A2 or AKR1B1 or AKR1A1

28. MAR08500, EC 1.1.1.21, 1.1.1.2
   H+ + hydroxyacetone + NADPH → NADP+ + propane-1,2-diol  (cytosol)
   Genes: AKR7A2 or AKR1B1 or AKR1A1

29. MAR08501, EC 1.1.1.79, 1.1.1.81
   H+ + methylglyoxal + NADPH → D-lactaldehyde + NADP+  (cytosol)
   Genes: GRHPR

30. MAR08506, EC 1.2.1.3
   H2O + lactaldehyde + NAD+ → 2 H+ + L-lactate + NADH  (mitochondria)
   Genes: ALDH3A2 or ALDH2 or ALDH1B1 or ALDH9A1 or ALDH7A1

31. MAR08511, EC 3.1.2.6
   (R)-S-lactoylglutathione + H2O → D-lactate + GSH + H+  (mitochondria)
   Genes: HAGH or HAGHL

32. MAR08516
   DHAP → methylglyoxal + Pi  (cytosol)
   Genes: AUH

33. MAR08517, EC 4.2.3.3
   GAP → methylglyoxal + Pi  (cytosol) Closed in the default model.

Genes: ALDH3B1, ALDH3A1, ALDH3B2, ALDH1A3, GLO1, GLOD4, AKR1B1, AKR1B10, HAGH, HAGHL, LDHD, CYB5D1, ME2, ME3, RWDD2A, ME1, ACOT12, PCK1, PCK2, PC, PKM, PKLR, AKR7A2, AKR1A1, CYP2E1, GRHPR, ADHFE1, ADH6, ADH1A, ADH7, ADH1B, ADH5, ADH4, ADH1C, ALDH3A2, ALDH9A1, ALDH7A1, ALDH2, ALDH1B1, PTGR3, AUH, LDHB, LDHA, UEVLD, LDHC, LDHAL6A, LDHAL6B

Subsystem: Pyruvate metabolism